GDP-glucose biosynthesis in an organism or community that the file does not name
Subsystem of GCA_029023865.1 (dienerlab/2026_strain_course), a genome-scale metabolic model of an organism or community that the file does not name. It holds 42 reactions and 2 genes.

1. ATP:D-glucose 6-phosphotransferase, EC 2.7.1.1, 2.7.1.2
   D-Glucose + ATP -> H+ + ADP + D-glucose-6-phosphate  (cytosol)
   Genes: CP118969_1_2260

2. alpha-D-Glucose 1-phosphate 1,6-phosphomutase, EC 5.4.2.2
   Glucose-1-phosphate <-> D-glucose-6-phosphate  (cytosol)

3. ITP:D-glucose 6-phosphotransferase, EC 2.7.1.1, 2.7.1.2
   D-Glucose + ITP -> H+ + D-glucose-6-phosphate + IDP  (cytosol)
   Genes: CP118969_1_2260

4. ATP:D-fructose 6-phosphotransferase, EC 2.7.1.1, 2.7.1.2
   ATP + D-Fructose -> H+ + ADP + D-fructose-6-phosphate  (cytosol)
   Genes: CP118969_1_2260

5. ITP:D-fructose 6-phosphotransferase, EC 2.7.1.1, 2.7.1.2
   D-Fructose + ITP -> H+ + IDP + D-fructose-6-phosphate  (cytosol)
   Genes: CP118969_1_2260

6. D-Ribose 1,5-phosphomutase, EC 5.4.2.7
   Ribose 1-phosphate <-> ribose-5-phosphate  (cytosol)
   Genes: CP118969_1_1592

7. dATP:D-glucose 6-phosphotransferase, EC 2.7.1.1, 2.7.1.2
   D-Glucose + dATP -> H+ + D-glucose-6-phosphate + dADP  (cytosol)
   Genes: CP118969_1_2260

8. dATP:D-fructose 6-phosphotransferase, EC 2.7.1.1, 2.7.1.2
   D-Fructose + dATP -> H+ + D-fructose-6-phosphate + dADP  (cytosol)
   Genes: CP118969_1_2260

9. ATP:D-mannose 6-phosphotransferase, EC 2.7.1.1, 2.7.1.2
   ATP + D-Mannose -> H+ + ADP + D-mannose-6-phosphate  (cytosol)
   Genes: CP118969_1_2260

10. ITP:D-mannose 6-phosphotransferase, EC 2.7.1.1, 2.7.1.2
   ITP + D-Mannose -> H+ + IDP + D-mannose-6-phosphate  (cytosol)
   Genes: CP118969_1_2260

11. dATP:D-mannose 6-phosphotransferase, EC 2.7.1.1, 2.7.1.2
   dATP + D-Mannose -> H+ + D-mannose-6-phosphate + dADP  (cytosol)
   Genes: CP118969_1_2260

12. ATP:beta-D-glucose 6-phosphotransferase, EC 2.7.1.1, 2.7.1.2
   beta-D-Glucose + ATP -> H+ + ADP + beta-D-Glucose 6-phosphate  (cytosol)
   Genes: CP118969_1_2260

13. alpha-D-glucose 1,6-phosphomutase, EC 5.4.2.2
   Glucose-1-phosphate <-> beta-D-Glucose 6-phosphate  (cytosol)

14. ATP:D-glucosamine 6-phosphotransferase, EC 2.7.1.1, 2.7.1.2
   ATP + GLUM -> H+ + ADP + D-Glucosamine phosphate  (cytosol)
   Genes: CP118969_1_2260

15. ITP:D-glucosamine 6-phosphotransferase, EC 2.7.1.1, 2.7.1.2
   ITP + GLUM -> H+ + IDP + D-Glucosamine phosphate  (cytosol)
   Genes: CP118969_1_2260

16. dATP:D-glucosamine 6-phosphotransferase, EC 2.7.1.1, 2.7.1.2
   dATP + GLUM -> H+ + D-Glucosamine phosphate + dADP  (cytosol)
   Genes: CP118969_1_2260

17. ATP:D-hexose 6-phosphotransferase, EC 2.7.1.1, 2.7.1.2
   ATP + D-Hexose -> ADP + D-Hexose 6-phosphate  (cytosol)
   Genes: CP118969_1_2260

18. ITP:D-hexose 6-phosphotransferase, EC 2.7.1.1, 2.7.1.2
   ITP + D-Hexose -> IDP + D-Hexose 6-phosphate  (cytosol)
   Genes: CP118969_1_2260

19. dATP:D-hexose 6-phosphotransferase, EC 2.7.1.1, 2.7.1.2
   dATP + D-Hexose -> dADP + D-Hexose 6-phosphate  (cytosol)
   Genes: CP118969_1_2260

20. ATP:D-hexose 6-phosphotransferase, EC 2.7.1.1, 2.7.1.2
   ATP + Sorbitol -> H+ + ADP + Sorbitol 6-phosphate  (cytosol)
   Genes: CP118969_1_2260

21. ITP:D-hexose 6-phosphotransferase, EC 2.7.1.1, 2.7.1.2
   ITP + Sorbitol -> H+ + IDP + Sorbitol 6-phosphate  (cytosol)
   Genes: CP118969_1_2260

22. dATP:D-hexose 6-phosphotransferase, EC 2.7.1.1, 2.7.1.2
   dATP + Sorbitol -> H+ + dADP + Sorbitol 6-phosphate  (cytosol)
   Genes: CP118969_1_2260

23. alpha-D-Hexose 1-phosphate 1,6-phosphomutase, EC 5.4.2.2
   alpha-D-Hexose 1-phosphate <-> alpha-D-Hexose 6-phosphate  (cytosol)

24. ITP:D-glucose 6-phosphotransferase, EC 2.7.1.1, 2.7.1.2
   ITP + ALPHA-D-GLUCOSE -> H+ + IDP + 6-O-phosphonato-alpha-D-glucopyranose  (cytosol)
   Genes: CP118969_1_2260

25. ITP:D-glucose 6-phosphotransferase, EC 2.7.1.1, 2.7.1.2
   beta-D-Glucose + ITP -> H+ + IDP + beta-D-Glucose 6-phosphate  (cytosol)
   Genes: CP118969_1_2260

26. ATP:D-fructose 6-phosphotransferase, EC 2.7.1.1, 2.7.1.2
   ATP + D-Fructose -> H+ + ADP + 6-O-phosphonato-beta-D-fructofuranose  (cytosol)
   Genes: CP118969_1_2260

27. ITP:D-fructose 6-phosphotransferase, EC 2.7.1.1, 2.7.1.2
   D-Fructose + ITP -> H+ + IDP + 6-O-phosphonato-beta-D-fructofuranose  (cytosol)
   Genes: CP118969_1_2260

28. D-Ribose 1,5-phosphomutase, EC 5.4.2.7
   Ribose 1-phosphate <-> alpha-D-Ribose 5-phosphate  (cytosol)
   Genes: CP118969_1_1592

29. dATP:D-glucose 6-phosphotransferase, EC 2.7.1.1, 2.7.1.2
   dATP + ALPHA-D-GLUCOSE -> H+ + dADP + 6-O-phosphonato-alpha-D-glucopyranose  (cytosol)
   Genes: CP118969_1_2260

30. dATP:D-glucose 6-phosphotransferase, EC 2.7.1.1, 2.7.1.2
   beta-D-Glucose + dATP -> H+ + dADP + beta-D-Glucose 6-phosphate  (cytosol)
   Genes: CP118969_1_2260

31. dATP:D-fructose 6-phosphotransferase, EC 2.7.1.1, 2.7.1.2
   D-Fructose + dATP -> H+ + dADP + 6-O-phosphonato-beta-D-fructofuranose  (cytosol)
   Genes: CP118969_1_2260

32. ATP:D-mannose 6-phosphotransferase, EC 2.7.1.1, 2.7.1.2
   ATP + ALPHA-D-MANNOSE -> H+ + ADP + D-mannose-6-phosphate  (cytosol)
   Genes: CP118969_1_2260

33. ATP:D-mannose 6-phosphotransferase, EC 2.7.1.1, 2.7.1.2
   ATP + beta-D-Mannose -> H+ + ADP + D-mannose-6-phosphate  (cytosol)
   Genes: CP118969_1_2260

34. ITP:D-mannose 6-phosphotransferase, EC 2.7.1.1, 2.7.1.2
   ITP + ALPHA-D-MANNOSE -> H+ + IDP + D-mannose-6-phosphate  (cytosol)
   Genes: CP118969_1_2260

35. ITP:D-mannose 6-phosphotransferase, EC 2.7.1.1, 2.7.1.2
   ITP + beta-D-Mannose -> H+ + IDP + D-mannose-6-phosphate  (cytosol)
   Genes: CP118969_1_2260

36. dATP:D-mannose 6-phosphotransferase, EC 2.7.1.1, 2.7.1.2
   dATP + ALPHA-D-MANNOSE -> H+ + D-mannose-6-phosphate + dADP  (cytosol)
   Genes: CP118969_1_2260

37. dATP:D-mannose 6-phosphotransferase, EC 2.7.1.1, 2.7.1.2
   dATP + beta-D-Mannose -> H+ + D-mannose-6-phosphate + dADP  (cytosol)
   Genes: CP118969_1_2260

38. ATP:alpha-D-glucose 6-phosphotransferase, EC 2.7.1.1, 2.7.1.2
   ATP + ALPHA-D-GLUCOSE -> H+ + ADP + 6-O-phosphonato-alpha-D-glucopyranose  (cytosol)
   Genes: CP118969_1_2260

39. ATP:D-glucosamine 6-phosphotransferase, EC 2.7.1.1, 2.7.1.2
   ATP + beta-D-Glucosamine -> H+ + ADP + D-Glucosamine phosphate  (cytosol)
   Genes: CP118969_1_2260

40. ITP:D-glucosamine 6-phosphotransferase, EC 2.7.1.1, 2.7.1.2
   ITP + beta-D-Glucosamine -> H+ + IDP + D-Glucosamine phosphate  (cytosol)
   Genes: CP118969_1_2260

41. dATP:D-glucosamine 6-phosphotransferase, EC 2.7.1.1, 2.7.1.2
   dATP + beta-D-Glucosamine -> H+ + D-Glucosamine phosphate + dADP  (cytosol)
   Genes: CP118969_1_2260

42. ATP:D-fructose 6-phosphotransferase, EC 2.7.1.1, 2.7.1.2
   ATP + FRUCTOSE -> H+ + ADP + 6-O-phosphonato-beta-D-fructofuranose  (cytosol)
   Genes: CP118969_1_2260

Genes: CP118969_1_2260, CP118969_1_1592